folate transformations I in Coprobacillus cateniformis
Subsystem of Generated by homology with MetaCyc database (JunGeng/Microbiota-D3), a genome-scale metabolic model of Coprobacillus cateniformis. It holds 6 reactions and 5 genes.

1. cob(I)alamin-dependent methionine synthase, EC 2.1.1.13
   5-METHYL-THF-GLU-N + L-homocysteine → L-methionine + H4PteGlun  (system)
   Genes: HMPREF0273_RS0116030 [WP_008788412.1]

2. serine hydroxymethyltransferase;5,10-methylenetetrahydrofolate:glycine hydroxymethyltransferase, EC 2.1.2.1
   L-serine + H4PteGlun ⇌ glycine + (-)CH2H4folate + H2O  (system)
   Genes: HMPREF0273_RS0110150 [WP_008788993.1]

3. 5,10-methylenetetrahydrofolate reductase;methylene tetrahydrofolate reductase, EC 1.5.1.20
   (-)CH2H4folate + NADH + H+ → 5-METHYL-THF-GLU-N + NAD+  (system)
   Genes: metF [WP_008788410.1] or metF [WP_008790723.1]

4. NADP-dependent methylene tetrahydrofolate dehydrogenase;NADP+-dependent methylenetetrahydrofolate dehydrogenase;NADP-dependent methylenetetrahydrofolate dehydrogenase;5,10-methylenetetrahydrofolate:NADP+ oxidoreductase, EC 1.5.1.5
   (-)CH2H4folate + NADP+ ⇌ 5-10-METHENYL-THF-GLU-N + NADPH  (system)
   Genes: folD [WP_008790685.1]

5. methenyl tetrahydrofolate cyclohydrolase;methenyltetrahydrofolate cyclohydrolase;5,10-methenyltetrahydrofolate 5-hydrolase (decyclizing);5,10-methenyl-tetrahydropteroyl-[gamma-Glu] 5-hydrolase (decyclizing), EC 3.5.4.9
   5-10-METHENYL-THF-GLU-N + H2O ⇌ FORMYL-THF-GLU-N + H+  (system)
   Genes: folD [WP_008790685.1]

6. formate--tetrahydrofolate ligase;formate:tetrahydrofolate ligase;formyltetrahydrofolate synthetase;formate:tetrahydropteroylpolyglutamate ligase;formate-tetrahydrofolate ligase, EC 6.3.4.3
   ATP + formate + H4PteGlun ⇌ ADP + FORMYL-THF-GLU-N + phosphate  (system)
   Genes: HMPREF0273_RS0114270 [WP_008788058.1]

Genes: HMPREF0273_RS0116030, HMPREF0273_RS0110150, HMPREF0273_RS0114270, metF, folD